Propanoate metabolism - Ensifer adhaerens Casida A
KEGG pathway eah00640
Organism: Ensifer adhaerens Casida A (Prokaryotes > Bacteria > Alphaproteobacteria > Ensifer)
Genes are placed on KEGG's reference pathway by orthology. The organism may not use every step.
Class: Metabolism > Carbohydrate metabolism

[Propanoyl-CoA metabolism, propanoyl-CoA => succinyl-CoA (module M00741, complete in this genome)]
1. Propanoyl-CoA => (S)-Methylmalonyl-CoA. ATP + Propanoyl-CoA + HCO3- <=> ADP + Orthophosphate + (S)-Methylmalonyl-CoA (R01859, EC 6.4.1.3). Catalysed by propionyl-CoA carboxylase alpha subunit: FA04_25240; propionyl-CoA carboxylase beta subunit: FA04_25230.
2. (S)-Methylmalonyl-CoA <=> (R)-Methylmalonyl-CoA. (R)-Methylmalonyl-CoA <=> (S)-Methylmalonyl-CoA (R02765, EC 5.1.99.1). Catalysed by methylmalonyl-CoA/ethylmalonyl-CoA epimerase: FA04_05100.
3. (R)-Methylmalonyl-CoA <=> Succinyl-CoA (R00833, EC 5.4.99.2). Catalysed by methylmalonyl-CoA mutase: FA04_25245.

[Further reactions]
  Propenoyl-CoA <=> 3-Hydroxypropionyl-CoA. 3-Hydroxypropionyl-CoA <=> Propenoyl-CoA + H2O (R03045, EC 4.2.1.17). Catalysed by enoyl-CoA hydratase: FA04_19735; 3-hydroxyacyl-CoA dehydrogenase / enoyl-CoA hydratase / 3-hydroxybutyryl-CoA epimerase: FA04_00835.
  3-Oxopropanoate => Acetyl-CoA. 3-Oxopropanoate + CoA + NAD+ <=> Acetyl-CoA + CO2 + NADH + H+ (R00705, EC 1.2.1.18, 1.2.1.27). Catalysed by malonate-semialdehyde dehydrogenase (acetylating) / methylmalonate-semialdehyde dehydrogenase: FA04_01745.
  3-Oxopropanoate => Acetyl-CoA. 3-Oxopropanoate + CoA + NADP+ <=> Acetyl-CoA + CO2 + NADPH + H+ (R00706, EC 1.2.1.18). Catalysed by malonate-semialdehyde dehydrogenase (acetylating) / methylmalonate-semialdehyde dehydrogenase: FA04_01745.
  (Z)-But-2-ene-1,2,3-tricarboxylate <=> (2S,3R)-3-Hydroxybutane-1,2,3-tricarboxylate. (2S,3R)-3-Hydroxybutane-1,2,3-tricarboxylate <=> (Z)-But-2-ene-1,2,3-tricarboxylate + H2O (R04425, EC 4.2.1.99). Catalysed by aconitate hydratase A / 2-methylisocitrate dehydratase: FA04_17130, FA04_30355.
  (2S,3R)-3-Hydroxybutane-1,2,3-tricarboxylate <=> Succinate. (2S,3R)-3-Hydroxybutane-1,2,3-tricarboxylate <=> Pyruvate + Succinate (R00409, EC 4.1.3.30). Catalysed by isocitrate/methylisocitrate lyase: FA04_01665.
  Propanoyl-CoA <=> Propionyladenylate. Propionyladenylate + CoA <=> AMP + Propanoyl-CoA (R00926, EC 6.2.1.1, 6.2.1.17). Catalysed by acetyl-CoA synthetase: FA04_13705, FA04_17635; propionyl-CoA synthetase: prpE (FA04_17655).
  Propionyladenylate <=> Propanoate. ATP + Propanoate <=> Diphosphate + Propionyladenylate (R01354, EC 6.2.1.1, 6.2.1.17). Catalysed by acetyl-CoA synthetase: FA04_13705, FA04_17635; propionyl-CoA synthetase: prpE.
  Propanoyl phosphate <=> Propanoyl-CoA. Propanoyl-CoA + Orthophosphate <=> Propanoyl phosphate + CoA (R00921, EC 2.3.1.8). Catalysed by phosphate acetyltransferase: FA04_22660, FA04_23355.
  Thiamin diphosphate + 2-Oxobutanoate => 2-(alpha-Hydroxypropyl)thiamine diphosphate. 2-Oxobutanoate + Thiamin diphosphate <=> 2-(alpha-Hydroxypropyl)thiamine diphosphate + CO2 (R10996, EC 1.2.4.4). Catalysed by 2-oxoisovalerate dehydrogenase E1 component subunit alpha: FA04_15900; 2-oxoisovalerate dehydrogenase E1 component subunit beta: FA04_15905.
  2-(alpha-Hydroxypropyl)thiamine diphosphate + Enzyme N6-(lipoyl)lysine <=> Enzyme N6-(S-propyldihydrolipoyl)lysine + Thiamin diphosphate (R10997, EC 1.2.4.4). Catalysed by 2-oxoisovalerate dehydrogenase E1 component subunit alpha: FA04_15900; 2-oxoisovalerate dehydrogenase E1 component subunit beta: FA04_15905.
  Enzyme N6-(S-propyldihydrolipoyl)lysine => Enzyme N6-(dihydrolipoyl)lysine + Propanoyl-CoA. Propanoyl-CoA + Enzyme N6-(dihydrolipoyl)lysine <=> CoA + Enzyme N6-(S-propyldihydrolipoyl)lysine (R10998, EC 2.3.1.168). Catalysed by 2-oxoisovalerate dehydrogenase E2 component (dihydrolipoyl transacylase): FA04_15910.
  Enzyme N6-(dihydrolipoyl)lysine => Enzyme N6-(lipoyl)lysine. Enzyme N6-(dihydrolipoyl)lysine + NAD+ <=> Enzyme N6-(lipoyl)lysine + NADH + H+ (R07618, EC 1.8.1.4). Catalysed by dihydrolipoyl dehydrogenase: FA04_06060, FA04_15915, FA04_16545.
  Propanoate <=> Propanoyl-CoA. Acetyl-CoA + Propanoate <=> Acetate + Propanoyl-CoA (R00928, EC 2.8.3.1). Catalysed by propionate CoA-transferase: FA04_17515, FA04_28890.
  Propanoate <=> Propanoyl phosphate. ATP + Propanoate <=> ADP + Propanoyl phosphate (R01353, EC 2.7.2.1). Catalysed by acetate kinase: FA04_22665.
  3-Oxopropanoate <=> beta-Alanine. L-Alanine + 3-Oxopropanoate <=> Pyruvate + beta-Alanine (R00907, EC 2.6.1.18). Catalysed by beta-alanine--pyruvate transaminase: FA04_12350, FA04_17450, FA04_29960.
  beta-Alanine <=> 3-Oxopropanoate. beta-Alanine + 2-Oxoglutarate <=> 3-Oxopropanoate + L-Glutamate (R00908, EC 2.6.1.19). Catalysed by 4-aminobutyrate aminotransferase: FA04_22680.
  Acetyl-CoA => Malonyl-CoA. ATP + Acetyl-CoA + HCO3- <=> ADP + Orthophosphate + Malonyl-CoA (R00742, EC 6.4.1.2). Catalysed by acetyl-CoA carboxylase, biotin carboxylase subunit: FA04_05310; acetyl-CoA carboxylase carboxyl transferase subunit alpha: FA04_14245; acetyl-CoA carboxylase carboxyl transferase subunit beta: FA04_17875; acetyl-CoA carboxylase biotin carboxyl carrier protein: FA04_05315.
  (S)-Methylmalonate semialdehyde => Propanoyl-CoA. (S)-Methylmalonate semialdehyde + CoA + NAD+ <=> Propanoyl-CoA + CO2 + NADH + H+ (R00935, EC 1.2.1.27). Catalysed by malonate-semialdehyde dehydrogenase (acetylating) / methylmalonate-semialdehyde dehydrogenase: FA04_01745.
  Succinate <=> Succinyl-CoA. ATP + Succinate + CoA <=> ADP + Orthophosphate + Succinyl-CoA (R00405, EC 6.2.1.5). Catalysed by succinyl-CoA synthetase alpha subunit: FA04_16585; succinyl-CoA synthetase beta subunit: FA04_16590.
  Glycerone phosphate => Methylglyoxal. Glycerone phosphate <=> Methylglyoxal + Orthophosphate (R01016, EC 4.2.3.3). Catalysed by methylglyoxal synthase: FA04_18295.
  Methylglyoxal => Hydroxyacetone. Methylglyoxal + NADH + H+ <=> Hydroxyacetone + NAD+ (R10718, EC 1.1.1.-). Catalysed by methylglyoxal reductase: FA04_26305.
  (S)-Lactate <=> Lactoyl-CoA. Lactoyl-CoA + Propanoate <=> (S)-Lactate + Propanoyl-CoA (R01449, EC 2.8.3.1). Catalysed by propionate CoA-transferase: FA04_17515, FA04_28890.

[Other genes on the map]
  FA04_30665: aminotransferase [K29020; EC 5.1.1.15]

[Modules complete in this genome]
  Propanoyl-CoA metabolism, propanoyl-CoA => succinyl-CoA (M00741)
